Phenylalanine metabolism in Homo sapiens
Subsystem of Homo sapiens (cnapy-org/metabolic-pathway-maps), a genome-scale metabolic model of Homo sapiens. It holds 9 reactions and 13 genes.

reaction | equation | compartment | EC | gene rule | PMID
Phenylalanine transaminase | 2-Oxoglutarate + L-Phenylalanine <=> L-Glutamate + Phenylpyruvate | cytosol | 2.6.1.1, 2.6.1.5, 2.6.1.57 | GOT1 | -
Phenylpyruvate:oxygen oxidoreductase (hydroxylating,decarboxylating) | O2 + Phenylpyruvate => 2-Hydroxyphenylacetate + CO2 | cytosol | 1.13.11.27 | HPD | -
L-Phenylalanine:2-oxoglutarate aminotransferase, mitochondria | 2-Oxoglutarate + L-Phenylalanine <=> L-Glutamate + Phenylpyruvate | mitochondria | 2.6.1.1, 2.6.1.5, 2.6.1.57 | GOT2 or TAT | -
L-Phenylalanine carboxy-lyase | H+ + L-Phenylalanine => CO2 + Phenethylamine | cytosol | 4.1.1.28, 4.1.1.53 | DDC | -
Phenethylamine oxidase | H2O + O2 + Phenethylamine => Hydrogen peroxide + Ammonium + Phenylacetaldehyde | cytosol | 1.4.3.21, 1.4.3.22, 1.4.3.4 | AOC2 or AOC1 or MAOB or MAOA or AOC2 | -
Aldehyde dehydrogenase (phenylacetaldehyde, NAD) | H2O + Nicotinamide adenine dinucleotide + Phenylacetaldehyde => 2 H+ + Nicotinamide adenine dinucleotide - reduced + Phenylacetic acid | cytosol | 1.2.1.39, 1.2.1.5 | ALDH3B1 or ALDH3B2 or ALDH3A1 or ALDH1A3 | -
Phenylacetate-CoA ligase | ATP + Coenzyme A + Phenylacetic acid => AMP + Phenylacetyl-CoA + Diphosphate | cytosol | 6.2.1.30 | - | -
Phenylacetyl-CoA:L-glutamine alpha-N-phenylacetyltransferase | L-Glutamine + Phenylacetyl-CoA => Coenzyme A + Pheacgln c | cytosol | 2.3.1.14 | - | -
ALDD19x P | H2O + Nicotinamide adenine dinucleotide phosphate + Phenylacetaldehyde => 2 H+ + Nicotinamide adenine dinucleotide phosphate - reduced + Phenylacetic acid | cytosol | 1.2.1.19, 1.2.1.5 | ALDH3B1 or ALDH3B2 or ALDH3A1 or ALDH1A3 | -

Genes: ALDH3B1, ALDH3B2, ALDH3A1, ALDH1A3, AOC2, AOC1, MAOB, MAOA, GOT1, GOT2, TAT, DDC, HPD